One subsystem of ArabidopsisJuvenileLeafModel (emilpaulitz/PCM), a genome-scale metabolic model of Arabidopsis thaliana: 9 reactions and 6 genes.

- 3-aminopropionaldehyde + H2O + NADP+ → beta-alanine + H+ + NADPH in the mitochondrion. RXN-6382-(NADP) (EC 1.2.1.3), encoded by ALDH2B7 or ALDH7B4 or ALDH2B4 or ALDH3I1.
- H2O + 3-aminopropionaldehyde + NADP+ → H+ + NADPH + beta-alanine in the plastid. RXN-6382-(NADP) (EC 1.2.1.3), encoded by ALDH2B7 or ALDH7B4 or ALDH2B4 or ALDH3I1.
- 3-aminopropionaldehyde + NADP+ + H2O → beta-alanine + NADPH + H+ in the cytoplasm. RXN-6382-(NADP) (EC 1.2.1.3), encoded by ALDH2B7 or ALDH7B4 or ALDH2B4 or ALDH3I1.
- 3-aminopropionaldehyde + H2O + NAD+ → beta-alanine + NADH + H+ in the cytoplasm. 3-aminopropanal:NAD+ oxidoreductase (EC 1.2.1.3), encoded by ALDH2B7 or ALDH7B4 or ALDH2B4 or ALDH3I1.
- NAD+ + 3-aminopropionaldehyde + H2O → beta-alanine + NADH + H+ in the mitochondrion. 3-aminopropanal:NAD+ oxidoreductase (EC 1.2.1.3), encoded by ALDH2B7 or ALDH7B4 or ALDH2B4 or ALDH3I1.
- H2O + 3-aminopropionaldehyde + NAD+ → H+ + NADH + beta-alanine in the plastid. 3-aminopropanal:NAD+ oxidoreductase (EC 1.2.1.3), encoded by ALDH2B7 or ALDH7B4 or ALDH2B4 or ALDH3I1.
- acrylyl-CoA + FADH2 ⇌ propionyl-CoA + FAD in the peroxisome. Propanoyl-CoA:(acceptor) 2,3-oxidoreductase (EC 1.3.99.3), encoded by IBR3.
- O2 + spermidine + H2O → 4-aminobutanal + 1,3-diaminopropane + H2O2 in the peroxisome. Spermidine:(acceptor) oxidoreductase (EC 1.5.99.6), no gene assigned.
- O2 + 1,3-diaminopropane + H2O → H2O2 + ammonia + 3-aminopropionaldehyde in the peroxisome. primary-amine oxidase (EC 1.4.3.6), encoded by AT2G42490.

Subsystem: beta-Alanine metabolism